O-glycan degradation in Staphylococcus epidermidis VCU028
Subsystem of AGORA2 Staphylococcus epidermidis VCU028, a genome-scale metabolic model of Staphylococcus epidermidis VCU028, version 2.01. It holds 4 reactions and 1 gene.

reaction | equation | compartment | EC | gene rule | PMID
GD1b synthase | CMP-N-acetyl-beta-neuraminate(2-) + ganglioside GM1 <-> CMP + GD1b + proton | cytosol | - | SEVCU028_RS10300 | -
GD2 synthase | N-Acetyl-D-galactosaminyl-1,4-beta-N-acetylneuraminyl-2,3-alpha-D- galactosyl-1,4-beta-D-glucosylceramide + CMP-N-acetyl-beta-neuraminate(2-) <-> CMP + GD2 + proton | cytosol | - | SEVCU028_RS10300 | -
GQ1 synthase | CMP-N-acetyl-beta-neuraminate(2-) + GT1a <-> CMP + GQ1 + proton | cytosol | - | SEVCU028_RS10300 | -
GT1b synthase | CMP-N-acetyl-beta-neuraminate(2-) + N-acetylneuraminosyl-D-galactosyl-N-acetyl-D-galactosaminyl-(N-acetylneuraminosyl)-D-galactosyl-D-glucosylceramide dianion <-> CMP + GT1b + proton | cytosol | - | SEVCU028_RS10300 | -